chorismate biosynthesis from 3-dehydroquinate in an organism or community that the file does not name
Subsystem of filtered-Reactions.tbl (DriesClose/Validation-PaRMMoSaHN), a genome-scale metabolic model of an organism or community that the file does not name. It holds 5 reactions and 4 genes.

- ATP + Shikimate => H+ + ADP + 3-phosphoshikimate in the cytosol. ATP:shikimate 3-phosphotransferase (EC 2.7.1.71), encoded by EGBHEG_08290.
- Phosphoenolpyruvate + 3-phosphoshikimate <=> Phosphate + 5-O--1-Carboxyvinyl-3-phosphoshikimate in the cytosol. Phosphoenolpyruvate:3-phosphoshikimate 5-O-(1-carboxyvinyl)-transferase (EC 2.5.1.19), encoded by EGBHEG_08270.
- 5-O--1-Carboxyvinyl-3-phosphoshikimate => Phosphate + Chorismate in the cytosol. 5-O-(1-Carboxyvinyl)-3-phosphoshikimate phosphate-lyase (chorismate-forming) (EC 4.2.3.5, 4.6.1.4), encoded by EGBHEG_08275.
- NADP + Shikimate <=> H+ + NADPH + 3-Dehydroshikimate in the cytosol. Shikimate:NADP+ 3-oxidoreductase (EC 1.1.1.25), encoded by EGBHEG_08285.
- NADP + Shikimate <=> H+ + NADPH + 5-Dehydroshikimate in the cytosol. Shikimate:NADP+ 5-oxidoreductase (EC 1.1.1.25), encoded by EGBHEG_08285.

Genes: EGBHEG_08275, EGBHEG_08290, EGBHEG_08285, EGBHEG_08270